Toluene degradation in an organism or community that the file does not name
Subsystem of S45_minglc_871_04-11-2021 (andreas-wagner-uzh/community-assembly-2022), a genome-scale metabolic model of an organism or community that the file does not name. It holds 5 reactions.
The model file names no subsystems; reactions are grouped by the subsystem or pathway that their identifiers have in BiGG, VMH, KEGG or MetaCyc, so a group may be only a fragment of its pathway.

1. 4-hydroxybenzaldehyde:NAD+ oxidoreductase (R01293)
   H2O + NAD + p-Hydroxybenzaldehyde <=> NADH + H+ + 4hbz  (cytosol)

2. Benzyl alcohol:NAD+ oxidoreductase (R01487)
   NAD + Phenylcarbinol <=> NADH + H+ + Benzaldehyde  (cytosol)

3. Benzaldehyde:NAD+ oxidoreductase (R01486)
   H2O + NAD + Benzaldehyde <=> NADH + H+ + Benzoate  (cytosol)

4. rxn07480 (R07665)
   NADH + O2 + H+ + m-Cresol => H2O + NAD + 3-Hydroxybenzyl alcohol  (cytosol)

5. 3-Hydroxybenzyl-alcohol:NADP+ oxidoreductase (R04136)
   NADP + 3-Hydroxybenzyl alcohol => NADPH + H+ + 3-Hydroxybenzaldehyde  (cytosol)